One subsystem of Pseudomonas_aeruginosa_BLD15_1_SEED_model (liaochen1988/Source_code_for_Pseudomonas_Metabolomics_Paper), a genome-scale metabolic model of Pseudomonas aeruginosa: 7 reactions and 9 genes.
The model file names no subsystems; reactions are grouped by the subsystem or pathway that their identifiers have in BiGG, VMH, KEGG or MetaCyc, so a group may be only a fragment of its pathway.

- Palmitoyl-CoA + Retinol <-> CoA + Retinol palmitate in the cytosol_0. Palmitoyl-CoA:retinol O-acyltransferase (EC 2.3.1.76), encoded by fig|287.6641.peg.4943.
- O2 + beta-Carotene <-> 2 Retinal in the cytosol_0. beta-Carotene:oxygen 15,15'-oxidoreductase (bond-cleaving) (EC 1.13.11.63, 1.14.99.36), encoded by fig|287.6641.peg.5030.
- NAD + Retinol <-> NADH + H+ + Retinal in the cytosol_0. Retinol:NAD+ oxidoreductase (EC 1.1.1.1, 1.1.1.105), encoded by fig|287.6641.peg.3496 or fig|287.6641.peg.6472 or fig|287.6641.peg.4614 or fig|287.6641.peg.3284 or fig|287.6641.peg.6194 or fig|287.6641.peg.3633.
- H2O + NAD + Retinal <-> NADH + 2 H+ + Tretin M in the cytosol_0. retinal:NAD+ oxidoreductase (EC 1.2.1.36), encoded by fig|287.6641.peg.960.
- Retinol + Acyl-CoA <-> CoA + H+ + Retinyl ester in the cytosol_0. Acyl-CoA:retinol O-acyltransferase (EC 2.3.1.76), encoded by fig|287.6641.peg.4943.
- Palmitoyl-CoA + 11-cis-Retinol <-> CoA + 11-cis-Retinyl palmitate in the cytosol_0. Palmitoyl-CoA:retinol O-acyltransferase (EC 2.3.1.76), encoded by fig|287.6641.peg.4943.
- H2O + NAD + 9-cis-Retinal <-> NADH + 2 H+ + 9-cis-Retinoic acid in the cytosol_0. retinal:NAD+ oxidoreductase (EC 1.2.1.36), encoded by fig|287.6641.peg.960.

Subsystem: Retinol metabolism